One subsystem of AGORA2 Weissella koreensis KACC 15510, a genome-scale metabolic model of Weissella koreensis KACC 15510, version 2.01: 18 reactions and 2 genes.

- L-alanyl-L-aspartate + H2O ⇌ L-alanine + L-aspartate in the cytosol. Hydrolysis of L-alanyl-L-aspartate (EC 3.4.11.23), encoded by (map [WKK_RS06050] or map [WKK_RS02030]) or WKK_RS04940.
- L-alanyl-L-glutamine + H2O ⇌ L-alanine + L-glutamine in the cytosol. Hydrolysis of L-alanyl-L-glutamine (EC 3.4.11.23), encoded by (map [WKK_RS02030] or map [WKK_RS06050]) or WKK_RS04940.
- L-alanyl-L-glutamate + H2O ⇌ L-alanine + L-glutamate in the cytosol. Hydrolysis of L-alanyl-L-glutamate (EC 3.4.11.23), encoded by (map [WKK_RS02030] or map [WKK_RS06050]) or WKK_RS04940.
- L-alanylglycine + H2O ⇌ L-alanine + Glycine in the cytosol. Hydrolysis of L-alanylglycine (EC 3.4.11.23), encoded by (map [WKK_RS06050] or map [WKK_RS02030]) or WKK_RS04940.
- L-alanyl-L-histidine + H2O ⇌ L-alanine + L-histidine in the cytosol. Hydrolysis of L-alanyl-L-histidine (EC 3.4.11.23), encoded by (map [WKK_RS06050] or map [WKK_RS02030]) or WKK_RS04940.
- L-alanyl-L-leucine + H2O ⇌ L-alanine + L-leucine in the cytosol. Hydrolysis of L-alanyl-L-leucine (EC 3.4.11.23), encoded by (map [WKK_RS06050] or map [WKK_RS02030]) or WKK_RS04940.
- L-alanyl-L-threonine + H2O ⇌ L-alanine + L-threonine in the cytosol. Hydrolysis of L-alanyl-L-threonine (EC 3.4.11.23), encoded by (map [WKK_RS06050] or map [WKK_RS02030]) or WKK_RS04940.
- H2O + L-methionyl-L-alanine ⇌ L-alanine + L-methionine in the cytosol. Hydrolysis of L-methionyl-L-alanine (EC 3.4.11.23), encoded by (map [WKK_RS06050] or map [WKK_RS02030]) or WKK_RS04940.
- Glycyl-L-methionine + H2O ⇌ Glycine + L-methionine in the cytosol. Hydrolysis of Glycyl-L-methionine (EC 3.4.11.23), encoded by (map [WKK_RS06050] or map [WKK_RS02030]) or WKK_RS04940.
- Glycyl-L-asparagine + H2O ⇌ L-asparagine + Glycine in the cytosol. Hydrolysis of Glycyl-L-asparagine (EC 3.4.11.23), encoded by (map [WKK_RS06050] or map [WKK_RS02030]) or WKK_RS04940.
- Glycyl-L-aspartate + H2O ⇌ L-aspartate + Glycine in the cytosol. Hydrolysis of Glycyl-L-aspartate (EC 3.4.11.23), encoded by (map [WKK_RS02030] or map [WKK_RS06050]) or WKK_RS04940.
- Glycyl-L-glutamine + H2O ⇌ L-glutamine + Glycine in the cytosol. Hydrolysis of Glycyl-L-glutamine (EC 3.4.11.23), encoded by (map [WKK_RS06050] or map [WKK_RS02030]) or WKK_RS04940.
- Glycyl-L-glutamate + H2O ⇌ L-glutamate + Glycine in the cytosol. Hydrolysis of Glycyl-L-glutamate (EC 3.4.11.23), encoded by (map [WKK_RS02030] or map [WKK_RS06050]) or WKK_RS04940.
- Glycylleucine + H2O ⇌ Glycine + L-leucine in the cytosol. Hydrolysis of Glycylleucine (EC 3.4.11.2), encoded by (map [WKK_RS02030] or map [WKK_RS06050]) or WKK_RS04940.
- Glycylphenylalanine + H2O ⇌ Glycine + L-phenylalanine in the cytosol. Hydrolysis of Glycylphenylalanine (EC 3.4.11.2), encoded by (map [WKK_RS02030] or map [WKK_RS06050]) or WKK_RS04940.
- Glycylproline + H2O ⇌ Glycine + L-proline in the cytosol. Hydrolysis of Prolylglycine (EC 3.4.13.18), encoded by (map [WKK_RS06050] or map [WKK_RS02030]) or WKK_RS04940.
- Glycyl-L-tyrosine + H2O ⇌ Glycine + L-tyrosine in the cytosol. Hydrolysis of Glycyl-L-tyrosine (EC 3.4.11.23), encoded by (map [WKK_RS02030] or map [WKK_RS06050]) or WKK_RS04940.
- Gly-Cys + H2O → L-cysteine + Glycine in the cytosol. Gly-Cys aminopeptidase, encoded by (map [WKK_RS02030] or map [WKK_RS06050]) or WKK_RS04940.

Genes: map, WKK_RS04940

Subsystem: Peptide metabolism